PHAs Metabolism in Pseudomonas protegens CHA0
Subsystem of EMBL GEMs Pseudomonas protegens CHA0, a genome-scale metabolic model of Pseudomonas protegens CHA0. It holds 24 reactions and 4 genes.
The model file names no subsystems; reactions are grouped by the subsystem or pathway that their identifiers have in BiGG, VMH, KEGG or MetaCyc, so a group may be only a fragment of its pathway.

1. 3 Hydroxyacyl ACPCoA Transacylase
   (R)-3-Hydroxydecanoyl-[acyl-carrier protein] + CoA ⇌ Acyl carrier protein + (R)-Hydroxydecanoyl-CoA  (cytosol)
   Genes: PPRCHA0_RS07495

2. 3 Hydroxyacyl ACPCoA Transacylase
   (R)-3-Hydroxydodecanoyl-[acyl-carrier protein] + CoA ⇌ Acyl carrier protein + (R)-3-Hydroxydodecanoyl-CoA  (cytosol)
   Genes: PPRCHA0_RS07495

3. 3 Hydroxyacyl ACPCoA Transacylase
   (R)-3-Hydroxytetradecanoyl-[acyl-carrier protein] + CoA ⇌ Acyl carrier protein + (R)-3-hydroxytetradecanoyl-coa  (cytosol)
   Genes: PPRCHA0_RS07495

4. 3 Hydroxyacyl ACPCoA Transacylase
   (R)-3-Hydroxyhexanoyl-[acyl-carrier protein] + CoA ⇌ Acyl carrier protein + (R)-Hydroxyhexanoyl-CoA  (cytosol)
   Genes: PPRCHA0_RS07495

5. 3 Hydroxyacyl ACPCoA Transacylase
   (R)-3-Hydroxyoctanoyl-[acyl-carrier protein] + CoA ⇌ Acyl carrier protein + (R)-Hydroxyoctanoyl-CoA  (cytosol)
   Genes: PPRCHA0_RS07495

6. PHAPC80
   (R)-Hydroxyoctanoyl-CoA + Medium-chain length Polyhydroxyalkanoate growing. → CoA + C8:0-Medium-chain length Polyhydroxyalkanoate.  (cytosol)
   Genes: phaC or phaC

7. DPHAPC80
   CoA + C8:0-Medium-chain length Polyhydroxyalkanoate. → (R)-Hydroxyoctanoyl-CoA + Medium-chain length Polyhydroxyalkanoate growing.  (cytosol)
   Genes: phaZ

8. 3R  3 Hydroxyacyl CoANADP oxidoreductase, EC 1.1.1.36
   3-Oxooctanoyl-CoA + H+ + NADPH ⇌ NADP+ + (R)-Hydroxyoctanoyl-CoA  (cytosol)
   Genes: fabG

9. PHAPC100
   (R)-Hydroxydecanoyl-CoA + Medium-chain length Polyhydroxyalkanoate growing. → CoA + C10:0-Medium-chain length Polyhydroxyalkanoate.  (cytosol)
   Genes: phaC or phaC

10. DPHAPC100
   CoA + C10:0-Medium-chain length Polyhydroxyalkanoate. → (R)-Hydroxydecanoyl-CoA + Medium-chain length Polyhydroxyalkanoate growing.  (cytosol)
   Genes: phaZ

11. 3R  3 Hydroxyacyl CoANADP oxidoreductase, EC 1.1.1.36
   3-Oxodecanoyl-CoA + H+ + NADPH ⇌ NADP+ + (R)-Hydroxydecanoyl-CoA  (cytosol)
   Genes: fabG

12. PHAPC120
   (R)-3-Hydroxydodecanoyl-CoA + Medium-chain length Polyhydroxyalkanoate growing. → CoA + C12:0-Medium-chain length Polyhydroxyalkanoate.  (cytosol)
   Genes: phaC or phaC

13. DPHAPC120
   CoA + C12:0-Medium-chain length Polyhydroxyalkanoate. → (R)-3-Hydroxydodecanoyl-CoA + Medium-chain length Polyhydroxyalkanoate growing.  (cytosol)
   Genes: phaZ

14. R  Hydroxyacyl CoANADP oxidoreductase
   3-Oxododecanoyl-CoA + H+ + NADPH ⇌ NADP+ + (R)-3-Hydroxydodecanoyl-CoA  (cytosol)
   Genes: fabG

15. PHAPC121
   (R)-Hydroxydodecanoyl-5-en-CoA + Medium-chain length Polyhydroxyalkanoate growing. → CoA + C12:1-Medium-chain length Polyhydroxyalkanoate.  (cytosol)
   Genes: phaC or phaC

16. DPHAPC121
   CoA + C12:1-Medium-chain length Polyhydroxyalkanoate. → (R)-Hydroxydodecanoyl-5-en-CoA + Medium-chain length Polyhydroxyalkanoate growing.  (cytosol)
   Genes: phaZ

17. PHAPC140
   (R)-3-hydroxytetradecanoyl-coa + Medium-chain length Polyhydroxyalkanoate growing. → CoA + C14:0-Medium-chain length Polyhydroxyalkanoate.  (cytosol)
   Genes: phaC or phaC

18. DPHAPC140
   CoA + C14:0-Medium-chain length Polyhydroxyalkanoate. → (R)-3-hydroxytetradecanoyl-coa + Medium-chain length Polyhydroxyalkanoate growing.  (cytosol)
   Genes: phaZ

19. 3R  3 Hydroxyacyl CoANADP oxidoreductase, EC 1.1.1.36
   3-Oxotetradecanoyl-CoA + H+ + NADPH ⇌ NADP+ + (R)-3-hydroxytetradecanoyl-coa  (cytosol)
   Genes: fabG

20. PHAPC141
   (R)-3-hydroxy-cis-myristol-7-eoyl-CoA + Medium-chain length Polyhydroxyalkanoate growing. → CoA + C14:1-Medium-chain length Polyhydroxyalkanoate.  (cytosol)
   Genes: phaC or phaC

21. DPHAPC141
   CoA + C14:1-Medium-chain length Polyhydroxyalkanoate. → (R)-3-hydroxy-cis-myristol-7-eoyl-CoA + Medium-chain length Polyhydroxyalkanoate growing.  (cytosol)
   Genes: phaZ

22. PHAPC60
   (R)-Hydroxyhexanoyl-CoA + Medium-chain length Polyhydroxyalkanoate growing. → CoA + C6:0-Medium-chain length Polyhydroxyalkanoate  (cytosol)
   Genes: phaC or phaC

23. DPHAPC60
   CoA + C6:0-Medium-chain length Polyhydroxyalkanoate → (R)-Hydroxyhexanoyl-CoA + Medium-chain length Polyhydroxyalkanoate growing.  (cytosol)
   Genes: phaZ

24. 3R  3 Hydroxyacyl CoANADP oxidoreductase, EC 1.1.1.36
   3-Oxohexanoyl-CoA + H+ + NADPH ⇌ NADP+ + (R)-Hydroxyhexanoyl-CoA  (cytosol)
   Genes: fabG